One subsystem of 674529.279 (emmamglass/ProbioticsAndWomensHealth), a genome-scale metabolic model of Bacteroides faecis: 20 reactions and 28 genes.
The model file names no subsystems; reactions are grouped by the subsystem or pathway that their identifiers have in BiGG, VMH, KEGG or MetaCyc, so a group may be only a fragment of its pathway.
The model names genes by KEGG entries, such as bth:BT_0823. These are probably homologs, not this organism's own genes.

1. D-Galacturonate aldose-ketose-isomerase, EC 5.3.1.12
   galacturonate <=> D-Tagaturonate  (cytosol)
   Genes: bth:BT_0823

2. D-Altronate:NAD+ 3-oxidoreductase, EC 1.1.1.58
   D-Altronate + NAD <=> NADH + H+ + D-Tagaturonate  (cytosol)
   Genes: bth:BT_0825

3. Atp:L-Xylulose 1-Phosphotransferase, EC 2.7.1.5
   L-Lyxulose + ATP <=> L-Xylulose 1-phosphate + ADP + H+  (cytosol)
   Genes: bth:BT_1275 or bth:BT_3763

4. L-Xylulose 1-Phosphate Glycolaldehyde-Lyase (Glycerone-Phosphate-Forming), EC 4.1.2.19
   L-Xylulose 1-phosphate <=> Glycerone-phosphate + Glycolaldehyde  (cytosol)
   Genes: bth:BT_3766

5. 2-Dehydro-3-Deoxy-D-Pentonate Glycolaldehyde-Lyase (Pyruvate-Forming), EC 4.1.2.28
   2-Dehydro-3-deoxy-D-xylonate <=> Pyruvate + Glycolaldehyde  (cytosol)
   Genes: bdo:EL88_07320

6. D-Altronate Hydro-Lyase (2-Dehydro-3-Deoxy-D-Gluconate-Forming), EC 4.2.1.7
   D-Altronate => 2-keto-3-deoxygluconate + H2O  (cytosol)
   Genes: bth:BT_0486

7. 2-Dehydro-3-deoxy-D-gluconate:NAD+ 5-oxidoreductase, EC 1.1.1.125, 1.1.1.127
   NAD + 2-keto-3-deoxygluconate <=> 2,5-Diketo-3-deoxy-D-gluconate + NADH + H+  (cytosol)
   Genes: pmuc:ING2E5A_0403 or cate:C2869_03890 or boa:Bovatus_00007

8. 5-Dehydro-4-deoxy-D-glucuronate ketol-isomerase, EC 5.3.1.17
   5-Dehydro-4-deoxy-D-glucuronate <=> 2,5-Diketo-3-deoxy-D-gluconate  (cytosol)
   Genes: btho:Btheta7330_04117 or bth:BT_3231

9. beta-D-glucuronoside glucuronosohydrolase, EC 3.2.1.31
   Glucuronide + H2O <=> Alcohol + beta-D-Glucuronic acid  (cytosol)
   Genes: rsi:Runsl_2641 or bis:DXK01_010255

10. D-glucuronate aldose-ketose-isomerase, EC 5.3.1.12
   beta-D-Glucuronic acid <=> D-Fructuronate  (cytosol)
   Genes: bth:BT_0823

11. ATP:D-ribulose 5-phosphotransferase, EC 2.7.1.16
   alpha-D-Ribulose + ATP <=> ADP + H+ + D-Ribulose5-phosphate  (cytosol)
   Genes: lpl:lp_3556

12. L-Arabinose aldose-ketose-isomerase, EC 5.3.1.4
   alpha-L-Arabinose <=> L-Ribulose  (cytosol)
   Genes: bth:BT_0351 or pbk:Back11_18560

13. ATP:L-ribulose 5-phosphotransferase, EC 2.7.1.16
   L-Ribulose + ATP <=> L-ribulose-5-phosphate + ADP + H+  (cytosol)
   Genes: lpl:lp_3556

14. L-ribulose-5-phosphate 4-epimerase, EC 5.1.3.4
   L-ribulose-5-phosphate <=> D-Xylulose5-phosphate  (cytosol)
   Genes: myr:MYRA21_3191 or boa:Bovatus_00209

15. Xylulokinase, EC 2.7.1.17
   D-Lyxulose + ATP <=> ADP + H+ + D-Xylulose5-phosphate  (cytosol)
   Genes: bth:BT_4423 or boa:Bovatus_00828

16. Ribulose Phosphate 3 Epimerase, EC 5.-.-.-, 5.1.3.1, 5.1.3.22
   L-ribulose-5-phosphate <=> L-Xylulose 5-phosphate  (cytosol)
   Genes: btho:Btheta7330_02645

17. D-mannonate hydro-lyase, EC 4.2.1.8
   D-Mannonate => H2O + 2-keto-3-deoxygluconate  (cytosol)
   Genes: bcac:CGC64_15475 or boa:Bovatus_00006

18. 4-(4-Deoxy-Alpha-D-Galact-4-Enuronosyl)-D-Galacturonate Lyase, EC 4.2.2.6
   4-(4-Deoxy-alpha-D-gluc-4-enuronosyl)-D-galacturonate => 2 5-Dehydro-4-deoxy-D-glucuronate  (cytosol)
   Genes: gba:J421_5650

19. 2,3-cis-polyol(DPN) dehydrogenase (C3-5), EC 1.1.1.9
   Xylitol + NAD <=> NADH + H+ + D-Lyxulose  (cytosol)
   Genes: fpla:A4U99_17895 or pbs:Plabr_2347

20. D-xylose aldose-ketose-isomerase, EC 5.3.1.5
   alpha-D-Xylose <=> D-Lyxulose  (cytosol)
   Genes: bth:BT_0793

Genes: bth:BT_0823, bth:BT_0825, bth:BT_1275, bth:BT_3763, bth:BT_0486, rsi:Runsl_2641, bis:DXK01_010255, bth:BT_4423, boa:Bovatus_00828, myr:MYRA21_3191, boa:Bovatus_00209, pmuc:ING2E5A_0403, cate:C2869_03890, boa:Bovatus_00007, lpl:lp_3556, btho:Btheta7330_04117, bth:BT_3231, bth:BT_0351, pbk:Back11_18560, bcac:CGC64_15475, boa:Bovatus_00006, gba:J421_5650, bth:BT_3766, btho:Btheta7330_02645, fpla:A4U99_17895, pbs:Plabr_2347, bth:BT_0793, bdo:EL88_07320

Subsystem: Pentose and glucuronate interconversions